filtered-Reactions.tbl (DriesClose/Validation-PaRMMoSaHN): ubiquinol-6 biosynthesis from 4-aminobenzoate (yeast)
Organism: an organism or community that the file does not name
4 reactions and 1 gene.

1. rxn03391, EC 2.1.1.201
   S-Adenosyl-L-methionine + 2-Hexaprenyl-6-methoxy-1,4-benzoquinone → H+ + S-Adenosyl-homocysteine + 2-Hexaprenyl-3-methyl-6-methoxy-1,4-benzoquinone  (cytosol)
   Genes: KDHFCO_03975

2. rxn03397_c0, EC 2.1.1.201
   S-Adenosyl-L-methionine + 2-Octaprenyl-6-methoxy-1,4-benzoquinone → H+ + S-Adenosyl-homocysteine + 2-Octaprenyl-3-methyl-6-methoxy-1,4-benzoquinone  (cytosol)
   Genes: KDHFCO_03975

3. 2-Octaprenyl-6-methoxy-benzoquinol methylase, EC 2.1.1.201
   S-Adenosyl-L-methionine + 2-Octaprenyl-6-methoxy-1,4-benzoquinol → H+ + S-Adenosyl-homocysteine + 2-Octaprenyl3-methyl-6-methoxy- 1,4-benzoquinol  (cytosol)
   Genes: KDHFCO_03975

4. R08774, EC 2.1.1.201
   S-Adenosyl-L-methionine + 2-Polyprenyl-6-methoxy-1,4-benzoquinone → H+ + S-Adenosyl-homocysteine + 2-Polyprenyl-3-methyl-6-methoxy-1,4-benzoquinone  (cytosol)
   Genes: KDHFCO_03975